SRR9220540.asm1 (Gibbons-Lab/2021_microbiome_course_data): Oxidative Phosphorylation
Organism: an organism or community that the file does not name
60 reactions and 127 genes.
The model file names no subsystems; reactions are grouped by the subsystem or pathway that their identifiers have in BiGG, VMH, KEGG or MetaCyc, so a group may be only a fragment of its pathway.

1. ATP synthase (four protons for one ATP) (periplasm) (ATPS4rpp), EC 3.6.3.14
   ADP [cytosol] + 4 H+ [periplasm] + Phosphate [cytosol] <=> ATP [cytosol] + H2O [cytosol] + 3 H+ [cytosol]
   Genes: (k141_72_10 and k141_72_11 and k141_72_12 and k141_72_13 and k141_72_14 and k141_72_15 and k141_72_16 and k141_72_17) or (k141_72_10 and k141_72_11 and k141_72_12 and k141_72_13 and k141_72_14 and k141_72_15 and k141_72_16 and k141_72_17 and k141_72_9)

2. Calcium transport via ABC system (CA2abc), EC 3.6.3.8
   ATP [cytosol] + Calcium [extracellular space] + H2O [cytosol] => ADP [cytosol] + Calcium [cytosol] + H+ [cytosol] + Phosphate [cytosol]
   Genes: k141_1411_1

3. CYO1b
   2 Ferrocytochrome c C42H53FeN8O6S2 + 0.5 O2 => 2 Ferricytochrome c C42H52FeN8O6S2 + H2O  (cytosol)
   Genes: k141_1931_13 and k141_1931_14

4. Cytochrome oxidase bd (ubiquinol-8: 2 protons) (CYTBD)
   2 H+ [cytosol] + 0.5 O2 [cytosol] + Ubiquinol-8 [cytosol] => H2O [cytosol] + 2 H+ [extracellular space] + Ubiquinone-8 [cytosol]
   Genes: (k141_1075_1 and k141_1333_144) or (k141_1333_144 and k141_1982_16) or (k141_1333_144 and k141_1333_145 and k141_1931_12 and k141_1931_13 and k141_1931_14 and k141_1931_15 and k141_1931_16) or (k141_1333_144 and k141_1566_150 and k141_1931_12 and k141_1931_13 and k141_1931_14 and k141_1931_15 and k141_1931_16)

5. Cytochrome oxidase bd (ubiquinol-8: 2 protons) (periplasm) (CYTBDpp)
   2 H+ [cytosol] + 0.5 O2 [cytosol] + Ubiquinol-8 [cytosol] => H2O [cytosol] + 2 H+ [periplasm] + Ubiquinone-8 [cytosol]
   Genes: (k141_1333_144 and k141_1333_145) or (k141_1566_149 and k141_1566_150) or (k141_1333_143 and k141_1333_144 and k141_1333_145)

6. Cytochrome oxidase bo3 (ubiquinol-8: 4 protons) (periplasm) (CYTBO3_4pp)
   4 H+ [cytosol] + 0.5 O2 [cytosol] + Ubiquinol-8 [cytosol] => H2O [cytosol] + 4 H+ [periplasm] + Ubiquinone-8 [cytosol]
   Genes: k141_1931_12 and k141_1931_13 and k141_1931_14 and k141_1931_15

7. Cytochrome c oxidase aa3  2 protons1 electron    periplasm (CYTCAA3pp)
   2 Ferrocytochrome c C42H53FeN8O6S2 [cytosol] + 2 H+ [cytosol] + 0.5 O2 [cytosol] => 2 Ferricytochrome c C42H52FeN8O6S2 [cytosol] + H2O [cytosol] + 2 H+ [periplasm]
   Genes: k141_1931_13 and k141_1931_14

8. Formate dehydrogenase (quinone-8) (periplasm) (FDH4pp)
   Formate [periplasm] + 2 H+ [cytosol] + Ubiquinone-8 [cytosol] => CO2 [periplasm] + H+ [periplasm] + Ubiquinol-8 [cytosol]
   Genes: (k141_1601_12 and k141_1601_13) or (k141_1601_11 and k141_1601_12 and k141_1601_13) or (k141_1601_12 and k141_1601_13 and k141_2132_4) or (k141_2132_4 and k141_2132_5 and k141_2132_6)

9. Formate dehydrogenase (quinone-8) (periplasm) (FDH4pp_1), EC 1.2.2.1
   Formate [periplasm] + 2 H+ [cytosol] + Ubiquinone-8 [cytosol] => CO2 [cytosol] + H+ [periplasm] + Ubiquinol-8 [cytosol]
   Genes: (k141_1601_11 and k141_1601_12 and k141_1601_13) or (k141_2132_4 and k141_2132_5 and k141_2132_6)

10. Glycerol-3-phosphate dehydrogenase (ubiquinone-8) (G3PD5)
   Glycerol 3-phosphate + Ubiquinone-8 => Dihydroxyacetone phosphate + Ubiquinol-8  (cytosol)
   Genes: k141_1075_6 or k141_1584_83 or (k141_809_57 and k141_809_58) or (k141_809_56 and k141_809_57 and k141_809_58)

11. Glucose dehydrogenase (ubiquinone-8 as acceptor) (periplasm) (GLCDpp)
   D-Glucose [periplasm] + H2O [periplasm] + Ubiquinone-8 [cytosol] => D-Gluconate [periplasm] + H+ [periplasm] + Ubiquinol-8 [cytosol]
   Genes: k141_1333_41 or k141_2227_14

12. Hydrogenase (ubiquinone-8: 2 protons) (periplasm) (HYD1pp)
   Hydrogen [cytosol] + 2 H+ [cytosol] + Ubiquinone-8 [cytosol] => 2 H+ [periplasm] + Ubiquinol-8 [cytosol]
   Genes: (k141_1057_10 and k141_1057_13) or (k141_1566_155 and k141_1566_156) or (k141_1566_154 and k141_1566_155 and k141_1566_156) or (k141_1057_10 and k141_1057_11 and k141_1057_12 and k141_1057_13) or (k141_1134_29 and k141_444_59 and k141_444_60 and k141_444_62 and k141_444_63 and k141_444_64) or (k141_444_59 and k141_444_60 and k141_444_61 and k141_444_62 and k141_444_63 and k141_444_64)

13. D-lactate dehydrogenase (LDH_D2)
   D-Lactate + Ubiquinone-8 => Pyruvate + Ubiquinol-8  (cytosol)
   Genes: k141_459_18 or (k141_458_45 and k141_458_46 and k141_458_47)

14. Pyruvate oxidase (POX)
   H2O + Pyruvate + Ubiquinone-8 => Acetate + CO2 + Ubiquinol-8  (cytosol)
   Genes: k141_1333_5

15. L-Lactate dehydrogenase (ubiquinone) (L_LACD2), EC 1.1.2.3
   L-Lactate + Ubiquinone-8 => Pyruvate + Ubiquinol-8  (cytosol)
   Genes: k141_2276_59 or (k141_1567_5 and k141_1567_6 and k141_1567_7)

16. NADH dehydrogenase (ubiquinone-8 & 3 protons) (periplasm) (NADH16pp), EC 1.6.5.3
   4 H+ [cytosol] + Nicotinamide adenine dinucleotide - reduced [cytosol] + Ubiquinone-8 [cytosol] => 3 H+ [periplasm] + Nicotinamide adenine dinucleotide [cytosol] + Ubiquinol-8 [cytosol]
   Genes: (k141_809_100 and k141_809_101 and k141_809_90 and k141_809_91 and k141_809_92 and k141_809_93 and k141_809_94 and k141_809_95 and k141_809_97 and k141_809_98 and k141_809_99) or (k141_809_100 and k141_809_101 and k141_809_89 and k141_809_90 and k141_809_91 and k141_809_92 and k141_809_93 and k141_809_94 and k141_809_95 and k141_809_96 and k141_809_97 and k141_809_98 and k141_809_99)

17. NADH dehydrogenase (ubiquinone-8 ) (NADH5)
   H+ + Nicotinamide adenine dinucleotide - reduced + Ubiquinone-8 => Nicotinamide adenine dinucleotide + Ubiquinol-8  (cytosol)
   Genes: k141_1480_8 or k141_1566_132 or k141_1566_37 or k141_2084_17 or k141_2274_65 or k141_72_34 or (k141_1566_37 and k141_809_100 and k141_809_101 and k141_809_89 and k141_809_90 and k141_809_91 and k141_809_92 and k141_809_93 and k141_809_94 and k141_809_95 and k141_809_96 and k141_809_97 and k141_809_98 and k141_809_99) or (k141_53_68 and k141_809_100 and k141_809_101 and k141_809_89 and k141_809_90 and k141_809_91 and k141_809_92 and k141_809_93 and k141_809_94 and k141_809_95 and k141_809_96 and k141_809_97 and k141_809_98 and k141_809_99)

18. NADPH Quinone Reductase (Ubiquinone-8) (NADPHQR2)
   H+ + Nicotinamide adenine dinucleotide phosphate - reduced + Ubiquinone-8 => Nicotinamide adenine dinucleotide phosphate + Ubiquinol-8  (cytosol)
   Genes: k141_2084_17 or k141_463_22 or k141_496_56

19. NAD transhydrogenase (NADTRHD), EC 1.6.1.1, 1.6.1.2, 1.6.1.3
   Nicotinamide adenine dinucleotide + Nicotinamide adenine dinucleotide phosphate - reduced => Nicotinamide adenine dinucleotide - reduced + Nicotinamide adenine dinucleotide phosphate  (cytosol)
   Genes: k141_1037_9 or k141_53_68 or (k141_1037_10 and k141_1037_9)

20. Nitrate reductase (Ubiquinol-8) (NO3R1)
   2 H+ [cytosol] + Nitrate [cytosol] + Ubiquinol-8 [cytosol] => H2O [cytosol] + 2 H+ [extracellular space] + Nitrite [cytosol] + Ubiquinone-8 [cytosol]
   Genes: k141_400_11 or (k141_1039_6 and k141_1039_7 and k141_1039_9)

21. Nitrite Reductase (NADH) (NTRIR2x), EC 1.7.1.15, 1.7.1.4
   5 H+ + 3 Nicotinamide adenine dinucleotide - reduced + Nitrite => 2 H2O + 3 Nicotinamide adenine dinucleotide + Ammonium  (cytosol)
   Genes: k141_1584_28 or (k141_1584_28 and k141_1584_29)

22. Nitrate reductase (Ubiquinol-8) (periplasm) (NO3R1pp)
   2 H+ [cytosol] + Nitrate [cytosol] + Ubiquinol-8 [cytosol] => H2O [cytosol] + 2 H+ [periplasm] + Nitrite [cytosol] + Ubiquinone-8 [cytosol]
   Genes: (k141_1039_6 and k141_1039_7 and k141_1039_8 and k141_1039_9) or (k141_400_10 and k141_400_11 and k141_400_8 and k141_400_9)

23. Polyphosphate kinase (PPK)
   ATP + Phosphate => ADP + Diphosphate  (cytosol)
   Genes: k141_1134_43

24. Polyphosphate kinase (PPK2)
   ATP + Diphosphate => ADP + Inorganic triphosphate  (cytosol)
   Genes: k141_1134_43

25. Quinol monooxygenase (Ubiquinol-8) (QMO2)
   2 O2 + Ubiquinol-8 => 2 H+ + 2 Superoxide anion + Ubiquinone-8  (cytosol)
   Genes: k141_496_55

26. Succinate dehyrdogenase (SUCD4)
   Flavin adenine dinucleotide reduced + Ubiquinone-8 => Flavin adenine dinucleotide oxidized + Ubiquinol-8  (cytosol)
   Genes: k141_1578_2 or (k141_1333_163 and k141_1333_164 and k141_1333_165 and k141_1333_166)

27. Succinate dehydrogenase (irreversible) (SUCDi)
   Ubiquinone-8 + Succinate => Fumarate + Ubiquinol-8  (cytosol)
   Genes: (k141_1333_163 and k141_1333_164) or (k141_1333_163 and k141_1333_164 and k141_1333_166) or (k141_1333_163 and k141_1333_164 and k141_1333_165 and k141_1333_166)

28. Tetrathionate Dehydrogenase ubiquinone 8  periplasm (TETDHpp3)
   Ubiquinol-8 [cytosol] + Tetrathionate [periplasm] => 2 H+ [periplasm] + Ubiquinone-8 [cytosol] + 2 Thiosulfate [periplasm]
   Genes: k141_158_132

29. Thiosulfate Dehydrogenase menaquinone 8  periplasm (TSULDHpp1)
   2 H+ [periplasm] + Menaquinol 8 [cytosol] + Thiosulfate [periplasm] => Hydrogen sulfide [periplasm] + 2 H+ [cytosol] + Menaquinone 8 [cytosol] + Sulfite [periplasm]
   Genes: k141_1593_27 and k141_1593_28 and k141_1982_9

30. Formate Dehydrogenase (menaquinone-8) (periplasm) (FDH5pp)
   Formate [periplasm] + 2 H+ [cytosol] + Menaquinone 8 [cytosol] => CO2 [periplasm] + H+ [periplasm] + Menaquinol 8 [cytosol]
   Genes: (k141_1601_12 and k141_1601_13) or (k141_1601_11 and k141_1601_12 and k141_1601_13) or (k141_1601_12 and k141_1601_13 and k141_2132_4) or (k141_2132_4 and k141_2132_5 and k141_2132_6)

31. Cytochrome oxidase bd (menaquinol-8: 2 protons) (periplasm) (CYTBD2pp)
   2 H+ [cytosol] + Menaquinol 8 [cytosol] + 0.5 O2 [cytosol] => H2O [cytosol] + 2 H+ [periplasm] + Menaquinone 8 [cytosol]
   Genes: (k141_1333_144 and k141_1333_145) or (k141_1566_149 and k141_1566_150) or (k141_1333_144 and k141_1333_145 and k141_1982_16 and k141_1982_17)

32. Formate Dehydrogenase (menaquinone-8) (periplasm) (FDH5pp_1), EC 1.2.2.1
   Formate [periplasm] + 2 H+ [cytosol] + Menaquinone 8 [cytosol] => CO2 [cytosol] + H+ [periplasm] + Menaquinol 8 [cytosol]
   Genes: (k141_1601_11 and k141_1601_12 and k141_1601_13) or (k141_2132_4 and k141_2132_5 and k141_2132_6)

33. Dimethyl sulfoxide reductase (Menaquinol 8) (periplasm) (DMSOR1pp)
   Dimethyl sulfoxide [periplasm] + Menaquinol 8 [cytosol] => Dimethyl sulfide [periplasm] + H2O [periplasm] + Menaquinone 8 [cytosol]
   Genes: k141_1545_45 or k141_1982_8 or (k141_1545_45 and k141_1545_46) or (k141_1982_8 and k141_1982_9) or (k141_1982_7 and k141_1982_8 and k141_1982_9) or (k141_1037_22 and k141_1037_24 and k141_1037_25 and k141_1982_8)

34. Glycerol-3-phosphate dehydrogenase (menaquinone-8) (G3PD6)
   Glycerol 3-phosphate + Menaquinone 8 => Dihydroxyacetone phosphate + Menaquinol 8  (cytosol)
   Genes: k141_1584_83 or (k141_809_57 and k141_809_58) or (k141_809_56 and k141_809_57 and k141_809_58)

35. Nitrate reductase (Menaquinol-8) (NO3R2)
   2 H+ [cytosol] + Menaquinol 8 [cytosol] + Nitrate [cytosol] => H2O [cytosol] + 2 H+ [extracellular space] + Menaquinone 8 [cytosol] + Nitrite [cytosol]
   Genes: k141_1039_6 and k141_1039_7 and k141_1039_9 and k141_400_11

36. Hydrogenase (menaquinone8: 2 protons) (periplasm) (HYD2pp)
   Hydrogen [cytosol] + 2 H+ [cytosol] + Menaquinone 8 [cytosol] => 2 H+ [periplasm] + Menaquinol 8 [cytosol]
   Genes: (k141_1057_10 and k141_1057_13) or (k141_1566_155 and k141_1566_156) or (k141_1566_154 and k141_1566_155 and k141_1566_156) or (k141_1057_10 and k141_1057_11 and k141_1057_12 and k141_1057_13)

37. Nitrate reductase (Menaquinol-8) (periplasm) (NO3R2pp)
   2 H+ [cytosol] + Menaquinol 8 [cytosol] + Nitrate [cytosol] => H2O [cytosol] + 2 H+ [periplasm] + Menaquinone 8 [cytosol] + Nitrite [cytosol]
   Genes: (k141_400_10 and k141_400_11) or (k141_400_10 and k141_400_11 and k141_400_8) or (k141_1039_6 and k141_1039_7 and k141_1039_8 and k141_1039_9) or (k141_400_10 and k141_400_11 and k141_400_8 and k141_400_9)

38. L-Lactate dehydrogenase (menaquinone) (L_LACD3), EC 1.1.2.3
   L-Lactate + Menaquinone 8 => Menaquinol 8 + Pyruvate  (cytosol)
   Genes: k141_2276_59 or (k141_1567_5 and k141_1567_6 and k141_1567_7)

39. Quinol monooxygenase (menaquinol 8) (QMO3)
   Menaquinol 8 + 2 O2 => 2 H+ + Menaquinone 8 + 2 Superoxide anion  (cytosol)
   Genes: k141_496_55

40. NADH dehydrogenase (menaquinone-8 & 0 protons) (NADH10)
   H+ + Menaquinone 8 + Nicotinamide adenine dinucleotide - reduced => Menaquinol 8 + Nicotinamide adenine dinucleotide  (cytosol)
   Genes: k141_1566_132 or k141_1566_37 or k141_2274_65 or k141_72_34 or (k141_103_2 and k141_1480_2 and k141_444_59 and k141_809_100 and k141_809_89 and k141_809_90 and k141_809_91 and k141_809_92 and k141_809_93 and k141_809_96 and k141_809_97 and k141_809_99) or (k141_1566_37 and k141_809_100 and k141_809_101 and k141_809_89 and k141_809_90 and k141_809_91 and k141_809_92 and k141_809_93 and k141_809_94 and k141_809_95 and k141_809_96 and k141_809_97 and k141_809_98 and k141_809_99) or (k141_53_68 and k141_809_100 and k141_809_101 and k141_809_89 and k141_809_90 and k141_809_91 and k141_809_92 and k141_809_93 and k141_809_94 and k141_809_95 and k141_809_96 and k141_809_97 and k141_809_98 and k141_809_99)

41. Tetrathionate Dehydrogenase menaquinone 8  periplasm (TETDHpp1)
   Menaquinol 8 [cytosol] + Tetrathionate [periplasm] => 2 H+ [periplasm] + Menaquinone 8 [cytosol] + 2 Thiosulfate [periplasm]
   Genes: k141_158_132

42. NADH dehydrogenase (menaquinone-8 & 3 protons) (periplasm) (NADH17pp), EC 1.6.5.3
   4 H+ [cytosol] + Menaquinone 8 [cytosol] + Nicotinamide adenine dinucleotide - reduced [cytosol] => 3 H+ [periplasm] + Menaquinol 8 [cytosol] + Nicotinamide adenine dinucleotide [cytosol]
   Genes: (k141_809_100 and k141_809_101 and k141_809_90 and k141_809_91 and k141_809_92 and k141_809_93 and k141_809_94 and k141_809_95 and k141_809_97 and k141_809_98 and k141_809_99) or (k141_809_100 and k141_809_101 and k141_809_89 and k141_809_90 and k141_809_91 and k141_809_92 and k141_809_93 and k141_809_94 and k141_809_95 and k141_809_96 and k141_809_97 and k141_809_98 and k141_809_99)

43. Trimethylamine N-oxide reductase (menaquinol 8) (periplasm) (TMAOR1pp)
   H+ [periplasm] + Menaquinol 8 [cytosol] + Trimethylamine N-oxide [periplasm] => H2O [periplasm] + Menaquinone 8 [cytosol] + Trimethylamine [periplasm]
   Genes: k141_1545_45 or (k141_1545_45 and k141_1545_46) or (k141_1566_139 and k141_1566_140)

44. NADPH Quinone Reductase (Menaquinone-8) (NADPHQR3)
   H+ + Menaquinone 8 + Nicotinamide adenine dinucleotide phosphate - reduced => Menaquinol 8 + Nicotinamide adenine dinucleotide phosphate  (cytosol)
   Genes: k141_1566_132 or k141_496_56 or (k141_1134_9 and k141_809_96)

45. Thiosulfate Dehydrogenase Demethylmenaquinol 8  periplasm (TSULDHpp2)
   2-Demethylmenaquinol 8 [cytosol] + 2 H+ [periplasm] + Thiosulfate [periplasm] => 2-Demethylmenaquinone 8 [cytosol] + Hydrogen sulfide [periplasm] + 2 H+ [cytosol] + Sulfite [periplasm]
   Genes: k141_1593_27 and k141_1593_28 and k141_1982_9

46. Glycerol-3-phosphate dehydrogenase (demethylmenaquinone-8) (G3PD7), EC 1.1.99.5
   2-Demethylmenaquinone 8 + Glycerol 3-phosphate => 2-Demethylmenaquinol 8 + Dihydroxyacetone phosphate  (cytosol)
   Genes: (k141_809_57 and k141_809_58) or (k141_809_56 and k141_809_57 and k141_809_58)

47. Dimethyl sulfoxide reductase (Demethylmenaquinol 8) (periplasm) (DMSOR2pp)
   2-Demethylmenaquinol 8 [cytosol] + Dimethyl sulfoxide [periplasm] => 2-Demethylmenaquinone 8 [cytosol] + Dimethyl sulfide [periplasm] + H2O [periplasm]
   Genes: k141_1545_45 or k141_1982_8 or (k141_1545_45 and k141_1545_46) or (k141_1982_8 and k141_1982_9) or (k141_1982_7 and k141_1982_8 and k141_1982_9)

48. Hydrogenase (Demethylmenaquinone-8: 2 protons) (periplasm) (HYD3pp), EC 1.18.99.1
   2-Demethylmenaquinone 8 [cytosol] + Hydrogen [cytosol] + 2 H+ [cytosol] => 2-Demethylmenaquinol 8 [cytosol] + 2 H+ [periplasm]
   Genes: (k141_1057_10 and k141_1057_13) or (k141_1566_155 and k141_1566_156) or (k141_1566_154 and k141_1566_155 and k141_1566_156) or (k141_1057_10 and k141_1057_11 and k141_1057_12 and k141_1057_13)

49. Tetrathionate Dehydrogenase Demethylmenaquinol 8 periplasm (TETDHpp2)
   2-Demethylmenaquinol 8 [cytosol] + Tetrathionate [periplasm] => 2-Demethylmenaquinone 8 [cytosol] + 2 H+ [periplasm] + 2 Thiosulfate [periplasm]
   Genes: k141_158_132

50. NADH dehydrogenase (demethylmenaquinone-8 & 3 protons) (periplasm) (NADH18pp), EC 1.6.5.3
   2-Demethylmenaquinone 8 [cytosol] + 4 H+ [cytosol] + Nicotinamide adenine dinucleotide - reduced [cytosol] => 2-Demethylmenaquinol 8 [cytosol] + 3 H+ [periplasm] + Nicotinamide adenine dinucleotide [cytosol]
   Genes: (k141_809_100 and k141_809_101 and k141_809_90 and k141_809_91 and k141_809_92 and k141_809_93 and k141_809_94 and k141_809_95 and k141_809_97 and k141_809_98 and k141_809_99) or (k141_809_100 and k141_809_101 and k141_809_89 and k141_809_90 and k141_809_91 and k141_809_92 and k141_809_93 and k141_809_94 and k141_809_95 and k141_809_96 and k141_809_97 and k141_809_98 and k141_809_99)

51. Trimethylamine N-oxide reductase (demethylmenaquinol 8) (periplasm) (TMAOR2pp)
   2-Demethylmenaquinol 8 [cytosol] + H+ [periplasm] + Trimethylamine N-oxide [periplasm] => 2-Demethylmenaquinone 8 [cytosol] + H2O [periplasm] + Trimethylamine [periplasm]
   Genes: k141_1545_45 or (k141_1545_45 and k141_1545_46) or (k141_1566_139 and k141_1566_140)

52. NADH dehydrogenase (demethylmenaquinone-8 & 0 protons) (NADH9)
   2-Demethylmenaquinone 8 + H+ + Nicotinamide adenine dinucleotide - reduced => 2-Demethylmenaquinol 8 + Nicotinamide adenine dinucleotide  (cytosol)
   Genes: k141_1566_132 or k141_1566_37 or k141_2274_65 or k141_72_34 or (k141_103_2 and k141_1480_2 and k141_444_59 and k141_809_100 and k141_809_89 and k141_809_90 and k141_809_91 and k141_809_92 and k141_809_93 and k141_809_96 and k141_809_97 and k141_809_99) or (k141_1566_37 and k141_809_100 and k141_809_101 and k141_809_89 and k141_809_90 and k141_809_91 and k141_809_92 and k141_809_93 and k141_809_94 and k141_809_95 and k141_809_96 and k141_809_97 and k141_809_98 and k141_809_99) or (k141_53_68 and k141_809_100 and k141_809_101 and k141_809_89 and k141_809_90 and k141_809_91 and k141_809_92 and k141_809_93 and k141_809_94 and k141_809_95 and k141_809_96 and k141_809_97 and k141_809_98 and k141_809_99)

53. NADPH Quinone Reductase (2-Demethylmenaquinone-8) (NADPHQR4)
   2-Demethylmenaquinone 8 + H+ + Nicotinamide adenine dinucleotide phosphate - reduced => 2-Demethylmenaquinol 8 + Nicotinamide adenine dinucleotide phosphate  (cytosol)
   Genes: k141_496_56

54. Thiosulfate Dehydrogenase ubiquinone 8  periplasm (TSULDHpp3)
   2 H+ [periplasm] + Ubiquinol-8 [cytosol] + Thiosulfate [periplasm] => Hydrogen sulfide [periplasm] + 2 H+ [cytosol] + Ubiquinone-8 [cytosol] + Sulfite [periplasm]
   Genes: k141_1593_27 and k141_1593_28 and k141_1982_9

55. NAD(P) transhydrogenase (THD2), EC 1.6.1.1
   2 H+ [extracellular space] + Nicotinamide adenine dinucleotide - reduced [cytosol] + Nicotinamide adenine dinucleotide phosphate [cytosol] => 2 H+ [cytosol] + Nicotinamide adenine dinucleotide [cytosol] + Nicotinamide adenine dinucleotide phosphate - reduced [cytosol]
   Genes: k141_53_68

56. NAD(P) transhydrogenase (periplasm) (THD2pp), EC 1.6.1.1
   2 H+ [periplasm] + Nicotinamide adenine dinucleotide - reduced [cytosol] + Nicotinamide adenine dinucleotide phosphate [cytosol] => 2 H+ [cytosol] + Nicotinamide adenine dinucleotide [cytosol] + Nicotinamide adenine dinucleotide phosphate - reduced [cytosol]
   Genes: k141_53_68 or (k141_1037_10 and k141_1037_9)

57. Thioredoxin reductase (NADPH) (TRDR), EC 1.6.4.5, 1.8.1.9
   H+ + Nicotinamide adenine dinucleotide phosphate - reduced + Oxidized thioredoxin => Nicotinamide adenine dinucleotide phosphate + Reduced thioredoxin  (cytosol)
   Genes: k141_1176_4 or k141_1465_22 or k141_1584_176 or k141_1982_15 or k141_2301_64 or k141_2358_5 or k141_491_16 or k141_826_16 or k141_88_1 or (k141_1176_4 and k141_2358_5) or (k141_1584_176 and k141_2358_5) or (k141_1584_176 and k141_491_16) or (k141_1982_15 and k141_2301_64) or (k141_1982_15 and k141_491_16)

58. Trithionate Reductase (TTONR2pp)
   Ubiquinol-8 [cytosol] + Trithionate [extracellular space] => 4 H+ [cytosol] + Ubiquinone-8 [cytosol] + Sulfite [extracellular space] + Thiosulfate [extracellular space]
   Genes: k141_158_132

59. Crotonobetainyl-CoA: carnitine CoA transferase (CRNCBCT), EC 2.8.3.21
   L-Carnitine + Crotonobetainyl-CoA <=> L-Carnitinyl-CoA + Crotonobetaine  (cytosol)
   Genes: k141_2274_73

60. Carnityl-CoA dehydratse (CRNCDH), EC 4.2.1.149
   L-Carnitinyl-CoA <=> Crotonobetainyl-CoA + H2O  (cytosol)
   Genes: k141_2274_75